One subsystem of 139.96 (emmamglass/Bacterial_Pathogens_GENRE_Database), a genome-scale metabolic model of Borreliella burgdorferi: 4 reactions and 1 gene.
The model file names no subsystems; reactions are grouped by the subsystem or pathway that their identifiers have in BiGG, VMH, KEGG or MetaCyc, so a group may be only a fragment of its pathway.
Identifiers like hhy:Halhy_6584 are KEGG genes, often of other species, which seem to stand in for this genome's matching genes.

1. 5alpha-cholest-7-en-3beta-ol, NAD(P)H:oxygen 5-oxidoreductase, EC 1.14.21.6
   NADP + Episterol <-> NADPH + 5-Dehydroepisterol + H+  (cytosol)
   Genes: hhy:Halhy_6584

2. R07491, EC 1.14.21.6, 1.3.3.-
   Episterol <-> 2 H+ + 5-Dehydroepisterol  (cytosol)
   Genes: hhy:Halhy_6584

3. rxn07317, EC 1.14.21.6
   delta7-Avenasterol <-> 5-Dehydroavenasterol + 2 H+  (cytosol)
   Genes: hhy:Halhy_6584

4. Delta7-Sterol-C5(6)-Desaturase, EC 1.14.21.6
   O2 + Lathosterol + NADPH + H+ -> Provitamin D3 + 2 H2O + NADP  (cytosol)
   Genes: hhy:Halhy_6584

Subsystem: Steroid biosynthesis